AAA278O22_SEED_model (celawson87/reverseEcology): Pentose phosphate pathway
Organism: an organism or community that the file does not name
9 reactions and 9 genes.
The model file names no subsystems; reactions are grouped by the subsystem or pathway that their identifiers have in BiGG, VMH, KEGG or MetaCyc, so a group may be only a fragment of its pathway.

reaction | equation | compartment | EC | gene rule | PMID
Sedoheptulose-7-phosphate:D-glyceraldehyde-3-phosphate | Sedoheptulose7-phosphate + Glyceraldehyde3-phosphate <-> D-Erythrose4-phosphate + D-fructose-6-phosphate | cytosol_0 | 2.2.1.2 | kb|g.261686.CDS.50 | -
beta-D-Glucose-6-phosphate:NADP+ 1-oxoreductase | NADP + beta-D-Glucose 6-phosphate <-> H+ + 6-phospho-D-glucono-1-5-lactone + NADPH | cytosol_0 | 1.1.1.49 | kb|g.261686.CDS.28 | -
6-Phospho-D-glucono-1,5-lactone lactonohydrolase | H2O + 6-phospho-D-glucono-1-5-lactone -> H+ + 6-Phospho-D-gluconate | cytosol_0 | 3.1.1.31 | kb|g.261686.CDS.30 | -
6-Phospho-D-gluconate:NADP+ 2-oxidoreductase (decarboxylating) | NADP + 6-Phospho-D-gluconate -> CO2 + D-Ribulose5-phosphate + NADPH | cytosol_0 | 1.1.1.44 | kb|g.261686.CDS.29 | -
D-Ribulose-5-phosphate 3-epimerase | D-Ribulose5-phosphate <-> D-Xylulose5-phosphate | cytosol_0 | 5.1.3.1 | kb|g.261686.CDS.879 | -
D-Ribose-5-phosphate ketol-isomerase | ribose-5-phosphate <-> D-Ribulose5-phosphate | cytosol_0 | 5.3.1.6 | kb|g.261686.CDS.418 | -
D-Glucono-1,5-lactone lactonohydrolase | H2O + Gluconolactone -> H+ + GLCN | cytosol_0 | 3.1.1.17 | kb|g.261686.CDS.203 | -
ATP:2-dehydro-3-deoxy-D-gluconate 6-phosphotransferase | 2-keto-3-deoxygluconate + ATP <-> 2-Keto-3-deoxy-6-phosphogluconate + ADP | cytosol_0 | 2.7.1.45 | kb|g.261686.CDS.214 | -
ATP:D-ribose-5-phosphate pyrophosphotransferase | ATP + ribose-5-phosphate <-> AMP + PRPP | cytosol_0 | 2.7.6.1 | kb|g.261686.CDS.1064 | -